Cricetulus griseus (cnapy-org/metabolic-pathway-maps): TRANSPORT, MITOCHONDRIAL (part 2 of 2)
Organism: Cricetulus griseus
285 reactions and 36 genes.

- DATP [cytosol] -> DATP [mitochondria]. Transport of dATP into mitochondria, no gene assigned.
- DCTP [cytosol] -> DCTP [mitochondria]. Transport of dCTP into mitochondria, no gene assigned.
- All trans Decaprenyl diphosphate [cytosol] <-> All trans Decaprenyl diphosphate [mitochondria]. Lipid, flip-flop intracellular transport, no gene assigned.
- Deoxyguanosine [cytosol] <-> Deoxyguanosine [mitochondria]. Deoyguanosine transport in mitochondria, no gene assigned.
- DGTP [cytosol] -> DGTP [mitochondria]. Transport of dGTP into mitochondria, no gene assigned.
- Dihydroxyacetone phosphate [mitochondria] -> Dihydroxyacetone phosphate [cytosol]. Dihydroxyacetone phosphate transport  mitochondrial, no gene assigned.
- 7,8-Dihydrofolate [cytosol] <-> 7,8-Dihydrofolate [mitochondria]. Dihydrofolate reversible mitochondrial transport, no gene assigned.
- N,N-Dimethylglycine [cytosol] <-> N,N-Dimethylglycine [mitochondria]. Dimethylglycine transport via diffusion (cytosol to mitochondria), no gene assigned.
- DTTP [cytosol] -> DTTP [mitochondria]. Transport of dTTP into mitochondria, no gene assigned.
- FAD [cytosol] <-> FAD [mitochondria]. FAD transport by free diffusion, mitochondria, no gene assigned.
- Formaldehyde [mitochondria] <-> Formaldehyde [cytosol]. Formaldehyde transport via diffusion (mitochondrial), no gene assigned.
- Fe2+ [cytosol] + H+ [cytosol] -> Fe2+ [mitochondria] + H+ [mitochondria]. Iron (II) transport, no gene assigned.
- Formate [mitochondria] <-> Formate [cytosol]. Formate mitochondrial transport, no gene assigned.
- L-Glutamine [cytosol] -> L-Glutamine [mitochondria]. L-glutamine transport via electroneutral transporter, no gene assigned.
- L-Glutamate 5-semialdehyde [mitochondria] <-> L-Glutamate 5-semialdehyde [cytosol]. Glutamate semi-aldehyde transport, mitochondrial, no gene assigned.
- Glyoxylate [cytosol] <-> Glyoxylate [mitochondria]. Glyoxylate transport, mitochondrial, no gene assigned.
- Glycine betaine [mitochondria] <-> Glycine betaine [cytosol]. Glycine betaine transport via diffusion (mitochondria to cytosol), no gene assigned.
- Glycerol [cytosol] <-> Glycerol [mitochondria]. Glycerol transport, no gene assigned.
- Glycine [cytosol] <-> Glycine [mitochondria]. Glycine passive transport to mitochondria, no gene assigned.
- Hydrogen peroxide [cytosol] <-> Hydrogen peroxide [mitochondria]. Hydrogen peroxide transport via diffusion, mitochondria, no gene assigned.
- Hydroxymethylglutaryl CoA [cytosol] <-> Hydroxymethylglutaryl CoA [mitochondria]. Hydroxymethylglutaryl CoA reversible mitochondrial transport, no gene assigned.
- L-Isoleucine [cytosol] <-> L-Isoleucine [mitochondria]. ILEt5m, no gene assigned.
- L-Leucine [cytosol] <-> L-Leucine [mitochondria]. Leucine mitochondrial transport, no gene assigned.
- Nacasp c [mitochondria] -> Nacasp c [cytosol]. N-acetyl-L-aspartate transport (mitochondria to cytosol), no gene assigned.
- NAD+ [cytosol] <-> NAD+ [mitochondria]. Nad transport, mitochondrial, no gene assigned.
- Superoxide anion [cytosol] <-> Superoxide anion [mitochondria]. Superoxide anion transport via diffusion (mitochondria), no gene assigned.
- O2 [cytosol] <-> O2 [mitochondria]. O2 transport  diffusion, no gene assigned.
- Octanoyl-CoA (n-C8:0CoA) [cytosol] -> Octanoyl-CoA (n-C8:0CoA) [mitochondria]. Octanoyl-CoA transport, diffusion, no gene assigned.
- Protoheme [mitochondria] <-> Protoheme [cytosol]. Protoheme transport (mitochondria), no gene assigned.
- Propionate (n-C3:0) [cytosol] -> Propionate (n-C3:0) [mitochondria]. Propanoate transport, mitochondria, no gene assigned.
- Diphosphate [cytosol] <-> Diphosphate [mitochondria]. Diphopshate transporter, mitochondrial, no gene assigned.
- Prgnlone c [cytosol] <-> Prgnlone c [mitochondria]. Pregnenolone intracellular transport, no gene assigned.
- L-Proline [cytosol] <-> L-Proline [mitochondria]. L proline transport  mitochondrial, no gene assigned.
- L-Glutamate [mitochondria] + L-Proline [cytosol] <-> L-Glutamate [cytosol] + L-Proline [mitochondria]. Facilitated diffusion, no gene assigned.
- L-Glutamate [cytosol] + H+ [cytosol] <-> L-Glutamate [mitochondria] + H+ [mitochondria]. Amino acid transporter (glu-L), mitochondrial, encoded by Slc25a18 or Slc25a22.
- L-Aspartate [mitochondria] + L-Glutamate [cytosol] + H+ [cytosol] <-> L-Aspartate [cytosol] + L-Glutamate [mitochondria] + H+ [mitochondria]. Aspartate-glutamate mitochondrial shuttle, encoded by Slc25a12 or Slc25a13.
- 3-Sulfino-L-alanine [mitochondria] + L-Aspartate [cytosol] <-> 3-Sulfino-L-alanine [cytosol] + L-Aspartate [mitochondria]. Cysteinesulfinate-aspartate mitochondrial shuttle, encoded by Slc25a13 or Slc25a12.
- Pyridoxamine 5'-phosphate [cytosol] <-> Pyridoxamine 5'-phosphate [mitochondria]. Pyridoxamine 5'-phosphate transport via diffusion, mitochondrial, no gene assigned.
- Pyridoxal 5'-phosphate [cytosol] <-> Pyridoxal 5'-phosphate [mitochondria]. Pyridoxal 5'-phosphate transport via diffusion, mitochondrial, no gene assigned.
- Q10h2 c [mitochondria] <-> Q10h2 c [cytosol]. Transport of ubiquinol into cytosol, no gene assigned.
- Q10 c [cytosol] <-> Q10 c [mitochondria]. Transport of ubiquinone into mitochondria, no gene assigned.
- GDP [mitochondria] + GTP [cytosol] <-> GDP [cytosol] + GTP [mitochondria]. Mitochondrial Carrier (MC) TCDB:2.A.29.21.1, no gene assigned.
- Ammonium [cytosol] <-> Ammonium [mitochondria]. NH3 mitochondrial transport, no gene assigned.
- Putrescine [mitochondria] <-> Putrescine [cytosol]. Active transport, no gene assigned.
- Thymine [cytosol] -> Thymine [mitochondria]. Postulated transport reaction, no gene assigned.
- 3-Phospho-D-glycerate [mitochondria] -> 3-Phospho-D-glycerate [cytosol]. Postulated transport reaction, no gene assigned.
- Bicarbonate [cytosol] <-> Bicarbonate [mitochondria]. Free diffusion, no gene assigned.
- DGMP [mitochondria] -> DGMP [cytosol]. Facilitated diffusion, no gene assigned.
- Folate [cytosol] -> Folate [mitochondria]. Facilitated diffusion, no gene assigned.
- Pantetheine [mitochondria] <-> Pantetheine [cytosol]. Facilitated diffusion, no gene assigned.
- 56dthm c [mitochondria] -> 56dthm c [cytosol]. Facilitated diffusion, no gene assigned.
- Xol7ah3 m [mitochondria] <-> Xol7ah3 m [cytosol]. Postulated transport reaction, no gene assigned.
- L-Tyrosine [cytosol] -> L-Tyrosine [mitochondria]. Vesicular transport, no gene assigned.
- DTMP [cytosol] <-> DTMP [mitochondria]. Facilitated diffusion, no gene assigned.
- Propanoyl-CoA [cytosol] <-> Propanoyl-CoA [mitochondria]. Propanoyl-CoA transport, mitochondria, no gene assigned.
- L-Alanine [cytosol] -> L-Alanine [mitochondria]. Transport reaction, no gene assigned.
- L-Serine [cytosol] <-> L-Serine [mitochondria]. Transport reaction, no gene assigned.
- L-Methionine [cytosol] -> L-Methionine [mitochondria]. Methionine transport, mitochondria, no gene assigned.
- L-Cysteine [cytosol] -> L-Cysteine [mitochondria]. Transport reaction, no gene assigned.
- Reduced thioredoxin [cytosol] -> Reduced thioredoxin [mitochondria]. Active transport, no gene assigned.
- Octadecenoyl-CoA (n-C18:1CoA) [cytosol] <-> Octadecenoyl-CoA (n-C18:1CoA) [mitochondria]. Postulated transport reaction, no gene assigned.
- L 2 Aminoadipate 6 semialdehyde [cytosol] + L 2 Aminoadipate [mitochondria] <-> L 2 Aminoadipate 6 semialdehyde [mitochondria] + L 2 Aminoadipate [cytosol]. Postulated transport reaction, no gene assigned.
- Sarcosine [cytosol] <-> Sarcosine [mitochondria]. Sarcosine transport (mitochondrial), no gene assigned.
- Thiocyanate [mitochondria] -> Thiocyanate [cytosol]. Thiocyanate transport via diffusion (mitochondrial), no gene assigned.
- 5,6,7,8-Tetrahydrofolate [cytosol] <-> 5,6,7,8-Tetrahydrofolate [mitochondria]. 5,6,7,8-Tetrahydrofolate transport, diffusion, mitochondrial, no gene assigned.
- H2O [mitochondria] + Thiamin monophosphate [cytosol] <-> H2O [cytosol] + Thiamin monophosphate [mitochondria]. Thiamine monophosphate transport, mitochondrial, no gene assigned.
- 2 H2O [mitochondria] + Thiamine diphosphate [cytosol] -> 2 H2O [cytosol] + Thiamine diphosphate [mitochondria]. Thiamine diphosphate transport in via anion antiport, mitochondria, no gene assigned.
- H+ [cytosol] + Thiamin [cytosol] -> H+ [mitochondria] + Thiamin [mitochondria]. Thiamine transport in via proton symport, mitochondrial, no gene assigned.
- L-Valine [cytosol] <-> L-Valine [mitochondria]. Valine reversible mitochondrial transport, no gene assigned.
- Vitd2 c [mitochondria] <-> Vitd2 c [cytosol]. Vitamin D2 transport from mitochondria, no gene assigned.
- Vitd3 c [mitochondria] <-> Vitd3 c [cytosol]. Vitamin D3 transport from mitochondria, no gene assigned.
- Xol27oh m [endoplasmic reticulum] <-> Xol27oh m [mitochondria]. 27 hydroxy cholesterol transport, no gene assigned.
- Xol7ah2 c [cytosol] <-> Xol7ah2 c [mitochondria]. Lipid, flip-flop intracellular transport, no gene assigned.
- Xoltriol c [cytosol] <-> Xoltriol c [mitochondria]. Lipid, flip-flop intracellular transport, no gene assigned.
- L-Arginine [cytosol] + H+ [mitochondria] <-> L-Arginine [mitochondria] + H+ [cytosol]. Arginine mitochondrial transport via ornithine carrier, encoded by Slc25a15 or LOC100758204.
- L-Arginine [mitochondria] + H+ [cytosol] + L-Lysine [cytosol] -> L-Arginine [cytosol] + H+ [mitochondria] + L-Lysine [mitochondria]. Mitochondrial Carrier (MC) TCDB:2.A.29.19.1, no gene assigned.
- L-Arginine [cytosol] + H+ [cytosol] + Ornithine [mitochondria] -> L-Arginine [mitochondria] + H+ [mitochondria] + Ornithine [cytosol]. Mitochondrial Carrier (MC) TCDB:2.A.29.19.1, encoded by Slc25a15 or LOC100758204.
- L-Arginine [mitochondria] + H+ [cytosol] + Ornithine [cytosol] -> L-Arginine [cytosol] + H+ [mitochondria] + Ornithine [mitochondria]. Mitochondrial Carrier (MC) TCDB:2.A.29.19.1, no gene assigned.
- L-Arginine [cytosol] + H+ [cytosol] + L-Lysine [mitochondria] -> L-Arginine [mitochondria] + H+ [mitochondria] + L-Lysine [cytosol]. Mitochondrial Carrier (MC) TCDB:2.A.29.19.1, no gene assigned.
- L-Arginine [mitochondria] + H+ [cytosol] + L-Histidine [cytosol] -> L-Arginine [cytosol] + H+ [mitochondria] + L-Histidine [mitochondria]. Mitochondrial Carrier (MC) TCDB:2.A.29.19.1, no gene assigned.
- L-Arginine [cytosol] + H+ [cytosol] + L-Histidine [mitochondria] -> L-Arginine [mitochondria] + H+ [mitochondria] + L-Histidine [cytosol]. Mitochondrial Carrier (MC) TCDB:2.A.29.19.1, no gene assigned.
- L-Arginine [mitochondria] + L-Citrulline [cytosol] + H+ [cytosol] -> L-Arginine [cytosol] + L-Citrulline [mitochondria] + H+ [mitochondria]. Mitochondrial Carrier (MC) TCDB:2.A.29.19.1, no gene assigned.
- L-Arginine [cytosol] + L-Citrulline [mitochondria] + H+ [cytosol] -> L-Arginine [mitochondria] + L-Citrulline [cytosol] + H+ [mitochondria]. Mitochondrial Carrier (MC) TCDB:2.A.29.19.1, no gene assigned.
- L-Citrulline [mitochondria] + H+ [cytosol] <-> L-Citrulline [cytosol] + H+ [mitochondria]. Citrulline mitochondrial transport via proton antiport, encoded by Slc25a15 or LOC100758204.
- L-Citrulline [mitochondria] <-> L-Citrulline [cytosol]. Citrulline transport via diffusion, mitochondria, encoded by Slc25a15 or LOC100758204.
- L-Citrulline [cytosol] + H+ [cytosol] + Ornithine [mitochondria] <-> L-Citrulline [mitochondria] + H+ [mitochondria] + Ornithine [cytosol]. Ornithine mitochondrial transport exchange with citruline, encoded by Slc25a15 or LOC100758204.
- L-Citrulline [cytosol] + Ornithine [mitochondria] <-> L-Citrulline [mitochondria] + Ornithine [cytosol]. Mitochondrial Carrier (MC) TCDB:2.A.29.19.1, no gene assigned.
- L-Citrulline [mitochondria] + H+ [cytosol] + L-Lysine [cytosol] -> L-Citrulline [cytosol] + H+ [mitochondria] + L-Lysine [mitochondria]. Mitochondrial Carrier (MC) TCDB:2.A.29.19.1, no gene assigned.
- L-Citrulline [cytosol] + H+ [cytosol] + L-Lysine [mitochondria] -> L-Citrulline [mitochondria] + H+ [mitochondria] + L-Lysine [cytosol]. Mitochondrial Carrier (MC) TCDB:2.A.29.19.1, no gene assigned.
- L-Citrulline [mitochondria] + H+ [cytosol] + L-Histidine [cytosol] -> L-Citrulline [cytosol] + H+ [mitochondria] + L-Histidine [mitochondria]. Mitochondrial Carrier (MC) TCDB:2.A.29.19.1, no gene assigned.
- L-Citrulline [cytosol] + H+ [cytosol] + L-Histidine [mitochondria] -> L-Citrulline [mitochondria] + H+ [mitochondria] + L-Histidine [cytosol]. Mitochondrial Carrier (MC) TCDB:2.A.29.19.1, no gene assigned.
- H+ [cytosol] + L-Histidine [cytosol] -> H+ [mitochondria] + L-Histidine [mitochondria]. Mitochondrial Carrier (MC) TCDB:2.A.29.19.1, no gene assigned.
- H+ [cytosol] + L-Histidine [mitochondria] + Ornithine [cytosol] -> H+ [mitochondria] + L-Histidine [cytosol] + Ornithine [mitochondria]. Mitochondrial Carrier (MC) TCDB:2.A.29.19.1, encoded by LOC100758204.
- H+ [cytosol] + L-Histidine [cytosol] + L-Lysine [mitochondria] -> H+ [mitochondria] + L-Histidine [mitochondria] + L-Lysine [cytosol]. Mitochondrial Carrier (MC) TCDB:2.A.29.19.1, no gene assigned.
- H+ [cytosol] + L-Histidine [mitochondria] + L-Lysine [cytosol] -> H+ [mitochondria] + L-Histidine [cytosol] + L-Lysine [mitochondria]. Mitochondrial Carrier (MC) TCDB:2.A.29.19.1, no gene assigned.
- H+ [cytosol] + L-Histidine [cytosol] + Ornithine [mitochondria] -> H+ [mitochondria] + L-Histidine [mitochondria] + Ornithine [cytosol]. Mitochondrial Carrier (MC) TCDB:2.A.29.19.1, no gene assigned.
- H+ [cytosol] + L-Histidine [mitochondria] -> H+ [mitochondria] + L-Histidine [cytosol]. Mitochondrial Carrier (MC) TCDB:2.A.29.19.1, no gene assigned.
- H+ [cytosol] + Ornithine [mitochondria] <-> H+ [mitochondria] + Ornithine [cytosol]. Ornithine mitochondrial transport via proton antiport, encoded by Slc25a15 or LOC100758204.
- H+ [cytosol] + L-Lysine [mitochondria] + Ornithine [cytosol] -> H+ [mitochondria] + L-Lysine [cytosol] + Ornithine [mitochondria]. Mitochondrial Carrier (MC) TCDB:2.A.29.19.1, no gene assigned.
- H+ [mitochondria] + L-Lysine [cytosol] <-> H+ [cytosol] + L-Lysine [mitochondria]. Lysine mitochondrial transport via ornithine carrier, encoded by Slc25a15 or LOC100758204.
- H+ [cytosol] + L-Lysine [cytosol] + Ornithine [mitochondria] -> H+ [mitochondria] + L-Lysine [mitochondria] + Ornithine [cytosol]. Mitochondrial Carrier (MC) TCDB:2.A.29.19.1, no gene assigned.
- DADP [cytosol] + DCDP [mitochondria] <-> DADP [mitochondria] + DCDP [cytosol]. DADP transport via dCDP antiport, no gene assigned.
- DADP [cytosol] + DGDP [mitochondria] <-> DADP [mitochondria] + DGDP [cytosol]. DADP transport via dGDP antiport, no gene assigned.
- DADP [mitochondria] + DUTP [cytosol] -> DADP [cytosol] + DUTP [mitochondria]. DUTP transport via dADP antiport, no gene assigned.
- ADP [mitochondria] + DADP [cytosol] -> ADP [cytosol] + DADP [mitochondria]. DADP transport via ADP antiport, no gene assigned.
- DADP [mitochondria] + DTTP [cytosol] -> DADP [cytosol] + DTTP [mitochondria]. DTTP transport via dADP antiport, no gene assigned.
- ATP [mitochondria] + DADP [cytosol] -> ATP [cytosol] + DADP [mitochondria]. DADP transport via ATP antiport, no gene assigned.
- DADP [mitochondria] + DCTP [cytosol] -> DADP [cytosol] + DCTP [mitochondria]. DCTP transport via dADP antiport, no gene assigned.
- DADP [cytosol] + DUDP [mitochondria] <-> DADP [mitochondria] + DUDP [cytosol]. DADP transport via dUDP antiport, no gene assigned.
- DADP [mitochondria] + DGTP [cytosol] -> DADP [cytosol] + DGTP [mitochondria]. DGTP transport via dADP antiport, no gene assigned.
- DADP [cytosol] + DTDP [mitochondria] <-> DADP [mitochondria] + DTDP [cytosol]. DADP transport via dTDP antiport, no gene assigned.
- DADP [mitochondria] + DATP [cytosol] -> DADP [cytosol] + DATP [mitochondria]. Deoxynucleotide carrier (datp), mitochondrial, no gene assigned.
- DTDP [mitochondria] + DUDP [cytosol] <-> DTDP [cytosol] + DUDP [mitochondria]. DUDP transport via dTDP antiport, no gene assigned.
- ATP [mitochondria] + DTDP [cytosol] -> ATP [cytosol] + DTDP [mitochondria]. DTDP transport via ATP antiport, no gene assigned.
- DGDP [mitochondria] + DTDP [cytosol] <-> DGDP [cytosol] + DTDP [mitochondria]. DTDP transport via dGTP antiport, no gene assigned.
- DGDP [mitochondria] + DUDP [cytosol] <-> DGDP [cytosol] + DUDP [mitochondria]. DUDP transport via dGDP antiport, no gene assigned.
- DCDP [cytosol] + DGDP [mitochondria] <-> DCDP [mitochondria] + DGDP [cytosol]. DCDP transport via dGDP antiport, no gene assigned.
- DCDP [mitochondria] + DUDP [cytosol] <-> DCDP [cytosol] + DUDP [mitochondria]. DUDP transport via dCDP antiport, no gene assigned.
- DCDP [mitochondria] + DTDP [cytosol] <-> DCDP [cytosol] + DTDP [mitochondria]. DTDP transport via dCDP antiport, no gene assigned.
- ADP [mitochondria] + DCDP [cytosol] -> ADP [cytosol] + DCDP [mitochondria]. DCDP transport via ADP antiport, no gene assigned.
- DATP [cytosol] + DCDP [mitochondria] -> DATP [mitochondria] + DCDP [cytosol]. DATP transport via dCDP antiport, no gene assigned.
- ATP [mitochondria] + DCDP [cytosol] -> ATP [cytosol] + DCDP [mitochondria]. DCDP transport via ATP antiport, no gene assigned.
- DCDP [mitochondria] + DUTP [cytosol] -> DCDP [cytosol] + DUTP [mitochondria]. DUTP transport via dCDP antiport, no gene assigned.
- DCDP [mitochondria] + DTTP [cytosol] -> DCDP [cytosol] + DTTP [mitochondria]. DTTP transport via dCDP antiport, no gene assigned.
- DCDP [mitochondria] + DCTP [cytosol] -> DCDP [cytosol] + DCTP [mitochondria]. Deoxynucleotide carrier (dctp), mitochondrial, no gene assigned.
- DCDP [mitochondria] + DGTP [cytosol] -> DCDP [cytosol] + DGTP [mitochondria]. DGTP transport via dCDP antiport, no gene assigned.
- DTDP [mitochondria] + DUTP [cytosol] -> DTDP [cytosol] + DUTP [mitochondria]. DUTP transport via dTDP antiport, no gene assigned.
- ADP [mitochondria] + DTDP [cytosol] -> ADP [cytosol] + DTDP [mitochondria]. DTDP transport via ADP antiport, no gene assigned.
- DTDP [mitochondria] + DTTP [cytosol] -> DTDP [cytosol] + DTTP [mitochondria]. Deoxynucleotide carrier (dttp), mitochondrial, no gene assigned.
- DATP [cytosol] + DTDP [mitochondria] -> DATP [mitochondria] + DTDP [cytosol]. DATP transport via dTDP antiport, no gene assigned.
- DGTP [cytosol] + DTDP [mitochondria] -> DGTP [mitochondria] + DTDP [cytosol]. DGTP transport via dTDP antiport, no gene assigned.
- DUDP [mitochondria] + DUTP [cytosol] -> DUDP [cytosol] + DUTP [mitochondria]. DUTP transport via dUDP antiport, no gene assigned.
- ADP [mitochondria] + DUDP [cytosol] -> ADP [cytosol] + DUDP [mitochondria]. DUDP transport via ADP antiport, no gene assigned.
- DTTP [cytosol] + DUDP [mitochondria] -> DTTP [mitochondria] + DUDP [cytosol]. DTTP transport via dUDP antiport, no gene assigned.
- ATP [mitochondria] + DUDP [cytosol] -> ATP [cytosol] + DUDP [mitochondria]. DUDP transport via ATP antiport, no gene assigned.
- DATP [cytosol] + DUDP [mitochondria] -> DATP [mitochondria] + DUDP [cytosol]. DATP transport via dUDP antiport, no gene assigned.
- DCTP [cytosol] + DUDP [mitochondria] -> DCTP [mitochondria] + DUDP [cytosol]. DCTP transport via dUDP antiport, no gene assigned.
- DGTP [cytosol] + DUDP [mitochondria] -> DGTP [mitochondria] + DUDP [cytosol]. DGTP transport via dUDP antiport, no gene assigned.
- ATP [mitochondria] + DGDP [cytosol] -> ATP [cytosol] + DGDP [mitochondria]. DGDP transport via ATP antiport, no gene assigned.
- DGDP [mitochondria] + DUTP [cytosol] -> DGDP [cytosol] + DUTP [mitochondria]. DUTP transport via dGDP antiport, no gene assigned.
- ADP [mitochondria] + DGDP [cytosol] -> ADP [cytosol] + DGDP [mitochondria]. Mitochondrial Carrier (MC) TCDB:2.A.29.16.1, no gene assigned.
- DGDP [mitochondria] + DTTP [cytosol] -> DGDP [cytosol] + DTTP [mitochondria]. DTTP transport via dGDP antiport, no gene assigned.
- DCTP [cytosol] + DGDP [mitochondria] -> DCTP [mitochondria] + DGDP [cytosol]. DCTP transport via dGDP antiport, no gene assigned.
- DGDP [mitochondria] + DGTP [cytosol] -> DGDP [cytosol] + DGTP [mitochondria]. DGTP transport via dGDP antiport, no gene assigned.
- DATP [cytosol] + DGDP [mitochondria] -> DATP [mitochondria] + DGDP [cytosol]. DATP transport via dGDP antiport, no gene assigned.
- Glycerol 3-phosphate [mitochondria] <-> Glycerol 3-phosphate [cytosol]. Glycerol-3-phopshate transport, cytoplasm, no gene assigned.
- Glycerol 3-phosphate [cytosol] + Phosphate [mitochondria] -> Glycerol 3-phosphate [mitochondria] + Phosphate [cytosol]. Major Facilitator(MFS) TCDB:2.A.1.4.7, no gene assigned.
- 2-Oxobutanoate [cytosol] + H+ [cytosol] -> 2-Oxobutanoate [mitochondria] + H+ [mitochondria]. TCDB:2.A.1.13.5 TCDB:2.A.1.13.1, no gene assigned.
- 2-Oxobutanoate [mitochondria] + H+ [cytosol] -> 2-Oxobutanoate [cytosol] + H+ [mitochondria]. TCDB:2.A.1.13.5 TCDB:2.A.1.13.1, no gene assigned.
- H+ [cytosol] + L-Phenylalanine [cytosol] -> H+ [mitochondria] + L-Phenylalanine [mitochondria]. Transport reaction, no gene assigned.
- H+ [cytosol] + L-Phenylalanine [mitochondria] -> H+ [mitochondria] + L-Phenylalanine [cytosol]. Transport reaction, no gene assigned.